1-Acyl-sn-glycero-3-phosphoethanolamine (N-C18:0) metabolism (SMP0692404)

Organism: Paraprevotella xylaniphila YIT 11841
Category: Metabolite Pathway / Metabolic
Propagated by homology from SMP0653491

Summary
The metabolism of 1-Acyl-sn-glycero-3-phosphoethanolamine compounds represents a tightly coordinated sequence of biosynthetic and degradative processes that connect lipid metabolism with central carbon pathways such as glycolysis. The pathway typically begins with the formation of glycerol 3-phosphate, generated through the NADPH-dependent reduction of dihydroxyacetone phosphate (DHAP) by glycerol-3-phosphate dehydrogenase, linking the lipid pathway to glycolytic intermediates. This glycerol 3-phosphate then serves as a foundational scaffold for phospholipid biosynthesis. In the first acylation step, glycerol-3-phosphate acyltransferase transfers an acyl group from a corresponding acyl-CoA (such as lauroyl-, myristoyl-, or palmitoyl-CoA) to the sn-1 position, producing a lysophosphatidic acid (LysoPA) species. A second acyl chain, typically unsaturated, is added at the sn-2 position by 1-acylglycerol-3-phosphate O-acyltransferase, forming a fully acylated phosphatidic acid (PA). This PA is then activated by CDP-diglyceride synthetase using cytidine triphosphate (CTP) to yield CDP-diacylglycerol (CDP-DG), a key intermediate in the biosynthesis of phospholipids. Through the action of phosphatidylserine synthase, L-serine is incorporated to form phosphatidylserine (PS), which is subsequently decarboxylated by phosphatidylserine decarboxylase to produce phosphatidylethanolamine (PE). This PE can then undergo N-acylation of its ethanolamine headgroup, catalyzed by phospholipase A1, which transfers an additional acyl group (often saturated) from an acyl-CoA to form 1-Acyl-sn-glycero-3-phosphoethanolamine (N-acyl-PE). At this point, the N-acyl-PE molecule may function as a membrane-associated signaling or structural lipid. However, it can also be routed back into central metabolism. Glycerophosphoryl diester phosphodiesterase hydrolyzes the compound to yield 1-acyl-sn-glycerol 3-phosphate, ethanolamine, and a proton. The liberated ethanolamine is further catabolized by ethanolamine ammonia-lyase, which converts it into acetaldehyde and ammonia. Acetaldehyde is then oxidized by acetaldehyde dehydrogenase in the presence of NAD⁺ and Coenzyme A to form acetyl-CoA, a core metabolic intermediate that feeds directly into the TCA cycle or glycolysis via the acetyl-CoA.